Pathway: Biosynthesis of nucleotide sugars - Barnesiella viscericola
KEGG pathway bvs01250
Organism: Barnesiella viscericola (Prokaryotes > Bacteria > Bacteroidota > Barnesiella)
Projected from a reference pathway through KEGG orthologs, so not all of it need apply to this organism.
Only part of this genome's gene assignments is listed here.
Class: Pathway map

CMP-KDO biosynthesis, ribulose-5P => CMP-KDO (module M00063, complete in this genome):
(1) D-Ribulose 5-phosphate => D-Arabinose 5-phosphate. D-Arabinose 5-phosphate <=> D-Ribulose 5-phosphate (R01530, EC 5.3.1.13). Catalysed by arabinose-5-phosphate isomerase: BARVI_07105.
(2) D-Arabinose 5-phosphate => 3-Deoxy-D-manno-octulosonate 8-phosphate. 3-Deoxy-D-manno-octulosonate 8-phosphate + Orthophosphate <=> Phosphoenolpyruvate + D-Arabinose 5-phosphate + H2O (R03254, EC 2.5.1.55). Catalysed by 2-dehydro-3-deoxyphosphooctonate aldolase (KDO 8-P synthase): BARVI_09700.
(3) 3-Deoxy-D-manno-octulosonate 8-phosphate => 3-Deoxy-D-manno-octulosonate. 3-Deoxy-D-manno-octulosonate 8-phosphate + H2O <=> 3-Deoxy-D-manno-octulosonate + Orthophosphate (R03350, EC 3.1.3.45). Catalysed by 3-deoxy-D-manno-octulosonate 8-phosphate phosphatase (KDO 8-P phosphatase): BARVI_11410.
(4) 3-Deoxy-D-manno-octulosonate => CMP-3-deoxy-D-manno-octulosonate. CTP + 3-Deoxy-D-manno-octulosonate <=> Diphosphate + CMP-3-deoxy-D-manno-octulosonate (R03351, EC 2.7.7.38). Catalysed by 3-deoxy-manno-octulosonate cytidylyltransferase (CMP-KDO synthetase): BARVI_05625.

dTDP-L-Rha biosynthesis, Glc-1P => dTDP-L-Rha (module M00793, complete in this genome):
(1) D-Glucose 1-phosphate => dTDP-glucose. dTTP + D-Glucose 1-phosphate <=> Diphosphate + dTDP-glucose (R02328, EC 2.7.7.24). Catalysed by glucose-1-phosphate thymidylyltransferase: BARVI_03140.
(2) dTDP-glucose => dTDP-4-oxo-6-deoxy-D-glucose. dTDP-glucose <=> dTDP-4-oxo-6-deoxy-D-glucose + H2O (R06513, EC 4.2.1.46). Catalysed by dTDP-glucose 4,6-dehydratase: BARVI_03145.
(3) dTDP-4-oxo-6-deoxy-D-glucose <=> dTDP-4-dehydro-beta-L-rhamnose (R06514, EC 5.1.3.13). Catalysed by dTDP-4-dehydrorhamnose 3,5-epimerase: BARVI_08250.
(4) dTDP-4-dehydro-beta-L-rhamnose => dTDP-L-rhamnose. dTDP-L-rhamnose + NADP+ <=> dTDP-4-dehydro-beta-L-rhamnose + NADPH + H+ (R02777, EC 1.1.1.133). Catalysed by dTDP-4-dehydrorhamnose reductase: BARVI_04395.

CMP-KDN biosynthesis, Man-6P => CMP-KDN (module M00954, complete in this genome):
(1) D-Mannose 6-phosphate => 3-Deoxy-D-glycero-D-galacto-non-2-ulopyranosonate 9-phosphate. Phosphoenolpyruvate + D-Mannose 6-phosphate + H2O <=> 3-Deoxy-D-glycero-D-galacto-non-2-ulopyranosonate 9-phosphate + Orthophosphate (R11439, EC 2.5.1.132). Catalysed by 3-deoxy-D-glycero-D-galacto-nononate 9-phosphate synthase: BARVI_00420.
(2) 3-Deoxy-D-glycero-D-galacto-non-2-ulopyranosonate 9-phosphate => 3-Deoxy-D-glycero-D-galacto-non-2-ulopyranosonate. 3-Deoxy-D-glycero-D-galacto-non-2-ulopyranosonate 9-phosphate + H2O <=> 3-Deoxy-D-glycero-D-galacto-non-2-ulopyranosonate + Orthophosphate (R11440, EC 3.1.3.103). Catalysed by 3-deoxy-D-glycero-D-galacto-nononate 9-phosphatase: BARVI_00425.
(3) 3-Deoxy-D-glycero-D-galacto-non-2-ulopyranosonate => CMP-3-deoxy-D-glycero-D-galacto-non-2-ulopyranosonate. CTP + 3-Deoxy-D-glycero-D-galacto-non-2-ulopyranosonate <=> Diphosphate + CMP-3-deoxy-D-glycero-D-galacto-non-2-ulopyranosonate (R11441, EC 2.7.7.92). Catalysed by 3-deoxy-D-glycero-D-galacto-nononate cytidylyltransferase: BARVI_00415.

GDP-Man biosynthesis, Fru-6P => GDP-Man (module M01000, complete in this genome):
(1) D-Fructose 6-phosphate <=> D-Mannose 6-phosphate. D-Mannose 6-phosphate <=> D-Fructose 6-phosphate (R00772, EC 5.3.1.8). Catalysed by mannose-6-phosphate isomerase: BARVI_01585.
(2) D-Mannose 6-phosphate <=> D-Mannose 1-phosphate (R01818, EC 5.4.2.8). Catalysed by phosphomannomutase: BARVI_01515.
(3) D-Mannose 1-phosphate => GDP-mannose. GTP + D-Mannose 1-phosphate <=> Diphosphate + GDP-mannose (R00885, EC 2.7.7.13). Catalysed by mannose-1-phosphate guanylyltransferase: BARVI_07460.

GDP-L-Fuc biosynthesis, GDP-Man => GDP-L-Fuc (module M01016, complete in this genome):
(1) GDP-mannose => GDP-4-dehydro-6-deoxy-D-mannose. GDP-mannose <=> GDP-4-dehydro-6-deoxy-D-mannose + H2O (R00888, EC 4.2.1.47). Catalysed by GDPmannose 4,6-dehydratase: BARVI_00450.
(2) GDP-4-dehydro-6-deoxy-D-mannose => GDP-L-fucose. GDP-L-fucose + NADP+ <=> GDP-4-dehydro-6-deoxy-D-mannose + NADPH + H+ (R05692, EC 1.1.1.271). Catalysed by GDP-L-fucose synthase: BARVI_00455.

UDP-Galf biosynthesis, UDP-Glc => UDP-Galf (module M01004, complete in this genome):
(1) UDP-glucose <=> UDP-alpha-D-galactose (R00291, EC 5.1.3.2). Catalysed by UDP-glucose 4-epimerase: BARVI_08820.
(2) UDP-alpha-D-galactose <=> UDP-alpha-D-galactofuranose (R00505, EC 5.4.99.9). Catalysed by UDP-galactopyranose mutase: BARVI_00370.

UDP-Glc biosynthesis, Glc => UDP-Glc (module M00549, partly present):
(1) alpha-D-Glucose => alpha-D-Glucose 6-phosphate. ATP + alpha-D-Glucose <=> ADP + alpha-D-Glucose 6-phosphate (R01786, EC 2.7.1.2). Catalysed by glucokinase: BARVI_04720.
(2) alpha-D-Glucose 6-phosphate => D-Glucose 1-phosphate. D-Glucose 1-phosphate <=> alpha-D-Glucose 6-phosphate (R00959, EC 5.4.2.2). Catalysed by phosphoglucomutase: BARVI_04435.
(3) D-Glucose 1-phosphate => UDP-glucose. Reaction R00289.

Further reactions:
- UDP-N-acetyl-alpha-D-glucosamine => UDP-N-acetyl-3-(1-carboxyvinyl)-D-glucosamine. Phosphoenolpyruvate + UDP-N-acetyl-alpha-D-glucosamine <=> UDP-N-acetyl-3-(1-carboxyvinyl)-D-glucosamine + Orthophosphate (R00660, EC 2.5.1.7). Catalysed by UDP-N-acetylglucosamine 1-carboxyvinyltransferase: BARVI_00245.
- UDP-N-acetyl-3-(1-carboxyvinyl)-D-glucosamine => UDP-N-acetylmuramate. UDP-N-acetylmuramate + NAD+ <=> UDP-N-acetyl-3-(1-carboxyvinyl)-D-glucosamine + NADH + H+ (R03191, EC 1.3.1.98). Catalysed by UDP-N-acetylmuramate dehydrogenase: BARVI_01465.
- UDP-N-acetyl-3-(1-carboxyvinyl)-D-glucosamine => UDP-N-acetylmuramate. UDP-N-acetylmuramate + NADP+ <=> UDP-N-acetyl-3-(1-carboxyvinyl)-D-glucosamine + NADPH + H+ (R03192, EC 1.3.1.98). Catalysed by UDP-N-acetylmuramate dehydrogenase: BARVI_01465.
- UDP-glucose => UDP-glucuronate. UDP-glucose + H2O + 2 NAD+ <=> UDP-glucuronate + 2 NADH + 2 H+ (R00286, EC 1.1.1.22). Catalysed by UDPglucose 6-dehydrogenase: BARVI_02960.
- alpha-D-Galactose => alpha-D-Galactose 1-phosphate. ATP + alpha-D-Galactose <=> ADP + alpha-D-Galactose 1-phosphate (R01092, EC 2.7.1.6). Catalysed by galactokinase: BARVI_00630.
- alpha-D-Glucose 6-phosphate <=> D-Fructose 6-phosphate (R13199, EC 5.3.1.9). Catalysed by glucose-6-phosphate isomerase: pgi (BARVI_05570).
- UDP-L-arabinose <=> UDP-L-arabinofuranose (R09009, EC 5.4.99.9). Catalysed by UDP-galactopyranose mutase: BARVI_00370.
- D-Fructose => D-Fructose 6-phosphate. ATP + D-Fructose <=> ADP + D-Fructose 6-phosphate (R00760, EC 2.7.1.4). Catalysed by fructokinase: BARVI_03230, BARVI_07110.

Modules complete in this genome:
- CMP-KDO biosynthesis, ribulose-5P => CMP-KDO (M00063)
- dTDP-L-Rha biosynthesis, Glc-1P => dTDP-L-Rha (M00793)
- CMP-KDN biosynthesis, Man-6P => CMP-KDN (M00954)
- GDP-L-Fuc biosynthesis, GDP-Man => GDP-L-Fuc (M01016)
- UDP-Galf biosynthesis, UDP-Glc => UDP-Galf (M01004)
- GDP-Man biosynthesis, Fru-6P => GDP-Man (M01000)
